Chloroalkane and chloroalkene degradation - Streptococcus iniae YSFST01-82
KEGG pathway siz00625
Organism: Streptococcus iniae YSFST01-82 (Prokaryotes > Bacteria > Bacilli > Streptococcus)
The steps and any description are KEGG's general ones. This genome's genes are matched to them by orthology.
Class: Metabolism > Xenobiotics biodegradation and metabolism

Reactions
* trans-3-Chloro-2-propene-1-ol => trans-3-Chloroallyl aldehyde. trans-3-Chloro-2-propene-1-ol + NAD+ <=> trans-3-Chloroallyl aldehyde + NADH + H+ (R05233, EC 1.1.1.1). Catalysed by acetaldehyde dehydrogenase / alcohol dehydrogenase: SI82_01345, SI82_00370; alcohol dehydrogenase, propanol-preferring: adhP (SI82_00705).
* cis-3-Chloro-2-propene-1-ol => cis-3-Chloroallyl aldehyde. cis-3-Chloro-2-propene-1-ol + NAD+ <=> cis-3-Chloroallyl aldehyde + NADH + H+ (R05234, EC 1.1.1.1). Catalysed by acetaldehyde dehydrogenase / alcohol dehydrogenase: SI82_01345, SI82_00370; alcohol dehydrogenase, propanol-preferring: adhP.
